Cardiolipin Biosynthesis CL(10:0/10:0/21:0/i-22:0) (SMP0175564, PW177256)

Organism: Homo sapiens
Category: Metabolic

Description
Cardiolipin (CL) is an important component of the inner mitochondrial membrane where it constitutes about 20% of the total lipid composition. It is essential for the optimal function of numerous enzymes that are involved in mitochondrial energy metabolism (Wikipedia). Cardiolipin biosynthesis occurs mainly in the mitochondria, but there also exists an alternative synthesis route for CDP-diacylglycerol that takes place in the endoplasmic reticulum. This second route may supplement this pathway. All membrane-localized enzymes are coloured dark green in the image. First, dihydroxyacetone phosphate (or glycerone phosphate) from glycolysis is used by the cytosolic enzyme glycerol-3-phosphate dehydrogenase [NAD(+)] to synthesize sn-glycerol 3-phosphate. Second, the mitochondrial outer membrane enzyme glycerol-3-phosphate acyltransferase esterifies an acyl-group to the sn-1 position of sn-glycerol 3-phosphate to form 1-acyl-sn-glycerol 3-phosphate (lysophosphatidic acid or LPA). Third, the enzyme 1-acyl-sn-glycerol-3-phosphate acyltransferase converts LPA into phosphatidic acid (PA or 1,2-diacyl-sn-glycerol 3-phosphate) by esterifying an acyl-group to the sn-2 position of the glycerol backbone. PA is then transferred to the inner mitochondrial membrane to continue cardiolipin synthesis. Fourth, magnesium-dependent phosphatidate cytidylyltransferase catalyzes the conversion of PA into CDP-diacylglycerol. Fifth, CDP-diacylglycerol--glycerol-3-phosphate 3-phosphatidyltransferase synthesizes phosphatidylglycerophosphate (PGP). Sixth, phosphatidylglycerophosphatase and protein-tyrosine phosphatase dephosphorylates PGP to form phosphatidylglycerol (PG). Last, cardiolipin synthase catalyzes the synthesis of cardiolipin by transferring a phosphatidyl group from a second CDP-diacylglycerol to PG. It requires a divalent metal cation cofactor.

References
PMID 16678169, PMID 21173190, PMID 22409430, PMID 16460752, PMID 24549054, PMID 7772607, PMID 14702039, PMID 17974005